One subsystem of AGORA 1.03 Mesorhizobium loti MAFF303099, a genome-scale metabolic model of Mesorhizobium loti MAFF303099: 172 reactions and 117 genes.

reaction | equation | compartment | EC | gene rule | PMID
Demand for ATP, Cytosolic | ATP + H2O => ADP + H+ + phosphate | cytosol | - | - | -
DNA replication | => DNA replication | cytosol | - | g.571.peg.6893 and g.571.peg.6848 and g.571.peg.3878 and g.571.peg.1725 and unknown genes and g.571.peg.94 and g.571.peg.5061 and g.571.peg.3841 and unknown gene and g.571.peg.6940 and g.571.peg.5354 and g.571.peg.2730 and g.571.peg.2921 and unknown gene and (g.571.peg.6172 or g.571.peg.5954) and g.571.peg.3160 and (g.571.peg.4734 or g.571.peg.7217 or g.571.peg.4296 or g.571.peg.6423 or g.571.peg.6909 or g.571.peg.6861) and (g.571.peg.6698 or g.571.peg.7350 or g.571.peg.5550 or g.571.peg.6164 or g.571.peg.7105 or g.571.peg.3805 or g.571.peg.2893 or g.571.peg.4357 or g.571.peg.5764) and g.571.peg.6116 and g.571.peg.2002 and g.571.peg.3512 and g.571.peg.7045 | -
Protein biosynthesis | => Protein biosynthesis | cytosol | - | g.571.peg.1149 and g.571.peg.6521 and g.571.peg.6002 and g.571.peg.1199 and g.571.peg.1476 and g.571.peg.6563 and g.571.peg.1311 and g.571.peg.1727 and g.571.peg.1919 and g.571.peg.2191 and g.571.peg.5322 and g.571.peg.1870 and g.571.peg.6723 and g.571.peg.5724 and g.571.peg.1137 and g.571.peg.3650 and g.571.peg.1058 and g.571.peg.3288 and g.571.peg.1082 and g.571.peg.1526 and g.571.peg.1454 and g.571.peg.2392 and g.571.peg.1682 and g.571.peg.5467 and g.571.peg.2453 and g.571.peg.3239 and g.571.peg.4703 and g.571.peg.1581 and g.571.peg.2319 and g.571.peg.1884 and g.571.peg.2789 and g.571.peg.1140 and g.571.peg.1525 and g.571.peg.2228 and unknown gene and g.571.peg.1000 and g.571.peg.1658 and g.571.peg.2584 and g.571.peg.3937 and g.571.peg.7148 and g.571.peg.1190 and g.571.peg.1708 and g.571.peg.6083 and g.571.peg.1301 and g.571.peg.4071 and g.571.peg.1915 and g.571.peg.1797 and g.571.peg.1147 and g.571.peg.5037 and g.571.peg.1345 and g.571.peg.2092 and g.571.peg.4921 and g.571.peg.6833 and g.571.peg.2555 and g.571.peg.3674 and g.571.peg.167 and g.571.peg.5303 and g.571.peg.3475 and g.571.peg.6994 and g.571.peg.5362 and g.571.peg.1061 and g.571.peg.2268 and unknown gene and g.571.peg.1112 and g.571.peg.1091 and unknown gene and g.571.peg.3594 and g.571.peg.4353 and g.571.peg.1295 and g.571.peg.1349 and g.571.peg.7036 and (g.571.peg.3593 or g.571.peg.7405) and g.571.peg.1970 and g.571.peg.4098 and g.571.peg.2072 and g.571.peg.3271 and g.571.peg.5943 | -
RNA transcription | => RNA transcription | cytosol | - | g.571.peg.1871 and unknown gene and g.571.peg.999 and g.571.peg.1233 and g.571.peg.3442 and unknown gene and g.571.peg.2341 and unknown gene and g.571.peg.3928 and g.571.peg.1171 and g.571.peg.1456 and g.571.peg.5551 and unknown gene | -
Boundary reactions, cytosol, leaves the system: 5-deoxyribose; 5-Methylthio-D-ribose; L-homocysteine.
Boundary reactions, cytosol, both ways: 4,5-dihydroxy-2,3-pentanedione; Produced biomass.
Boundary reactions, extracellular space, both ways: 1,2-Diacyl-sn-glycerol (dioctadecanoyl, n-C18:0); (S)-propane-1,2-diol; meso-2,6-Diaminoheptanedioate; 2-Demethylmenaquinone 8; 2-Hydroxyphenylacetate; 2-Oxobutanoate; 3-methyl-2-oxopentanoate; 4-Aminobenzoate; (4-hydroxyphenyl)acetaldehyde; L-cysteate(1-); acetate; acetaldehyde; N-acetyl-D-glucosamine; Adenosine; L-alanine; L-alanyl-L-aspartate; L-alanyl-L-glutamine; L-alanyl-L-glutamate; L-alanylglycine; L-alanyl-L-histidine; L-alanyl-L-leucine; L-alanyl-L-threonine; Allantoin; D-Arabinose; L-arabinose; Arabinotriose; Arbutin; L-argininium(1+); L-asparagine; arsenite; arsenate; L-aspartate(1-); Biotin; butyrate; butanesulfonate; calcium(2+); Cadmium; L-cysteinylglycine; Chloride; carbon dioxide; Co2+; cytosine; Cu2+; L-cysteine; Cytidine; 2-deoxyadenosine; Deoxycytidine; 2,3-dihydroxicinnamic acid; 3-(2,3-Dihydroxyphenyl)propanoate; Dimethyl sulfide; Dimethyl sulfoxide; 2-deoxy-D-ribose; ethanesulfonate; Fe2+; Fe3+; Ferrichrome; Folate; Formate; D-Fructose; L-fucose; Fumarate; D-Galactose; galactitol; D-Glucosamine; glycolaldehyde; D-glucose; L-glutamine; L-glutamate(1-); Glycine; Glycyl-L-asparagine; Glycyl-L-aspartate; Glycerol; Glycerol 3-phosphate; glycolate; Gly-Cys; Glycyl-L-glutamine; Glycyl-L-glutamate; Glycylleucine; Glycyl-L-methionine; Glycylphenylalanine; Glycylproline; Glycyl-L-tyrosine; Reduced glutathione; Guanine; proton; Water; Hydrogen sulfide; hexanesulfonate; L-histidine; histamium; L-isoleucine; Inosine; Isethionic acid; potassium; Lactose; L-leucine; L-lysinium(1+); (S)-malate(2-); Maltose; Maltohexaose; maltotriose; D-Mannose; D-Methionine; L-methionine; L-methionyl-L-alanine; L-methionine-R-sulfoxide; L-Methionine Sulfoxide; magnesium; Mn2+; D-Mannitol; 3-(n-Morpholino)Propanesulfonic Acid; Menaquinone 8; methanesulfonate; Sodium; Nicotinate; Nicotinamide; Ammonium; Nitrite; Nitrate; O2; octadecanoate (n-C18:0); octadecenoate (n-C18:1); Ornithine; L-phenylalanine; Protoheme; hydrogenphosphate; propionate; Diphosphate; Phenylpropanoate; L-proline; Putrescine; Pyridoxamine; Pyridoxal; Pyridoxine; Ubiquinone-8; Raffinose; D-ribose; Riboflavin; L-Rhamnose; Salicin; D-glucitol; L-serine; Siroheme; Sulfite; sulfate; Spermidine; Succinate; Sucrose; sulfoacetate; Taurine.
Boundary reactions, extracellular space, both ways: Thiamin; L-threonine; Thymidine; Trehalose; tryptaminium; thiosulfate(2-); tyraminium; L-tyrosine; uracil; Uridine; L-valine; aldehydo-D-xylose; Zinc.

Subsystem: Exchange/demand reaction